2702.434 (emmamglass/bacterialvaginosis_interactions), a genome-scale metabolic model of Gardnerella vaginalis: subsystems with one or two reactions
The model file names no subsystems; reactions are grouped by the subsystem or pathway that their identifiers have in BiGG, VMH, KEGG or MetaCyc, so a group may be only a fragment of its pathway.
The model names genes by KEGG entries, such as noa:BKM31_32915. These are probably homologs, not this organism's own genes.

Cyanoamino acid metabolism
- H2O + (R)-Prunasin <-> Mandelonitrile + ALPHA-D-GLUCOSE in the cytosol. (R)-Prunasin beta-D-glucohydrolase (EC 3.2.1.118), encoded by noa:BKM31_32915 or now:GBF35_11770.
- (R)-Prunasin + ALPHA-D-GLUCOSE <-> (R)-Amygdalin + H2O in the cytosol. amygdalin beta-glucosidase (EC 3.2.1.117), encoded by noa:BKM31_32915 or now:GBF35_11770.

Phenylpropanoid biosynthesis
- beta-D-Glucosyl-2-coumarinate + H2O <-> beta-D-Glucose + 2-Coumarinate in the cytosol. Beta-D-Glucosyl-2-Coumarinate Glucohydrolase (EC 3.2.1.21), encoded by noa:BKM31_32915 or now:GBF35_11770.

Chlorocyclohexane and chlorobenzene degradation
- Chloroacetic acid + H2O <-> Cl- + Glycolate + H+ in the cytosol. Chloroacetic acid halidohydrolase (EC 3.8.1.2, 3.8.1.3), encoded by gvg:HMPREF0421_20683.

S-methyl-5'-thioadenosine degradation III
- 5-Methylthioadenosine + H2O + H+ <-> 5'-Deoxy-5'-methylthioinosine + NH3 in the cytosol. S-Methyl-5'-Thioadenosine Amidohydrolase (EC 3.5.4.31), encoded by ddl:Desdi_2652.

Histidine metabolism
- phosphoribosylformiminoaicar-phosphate <-> phosphoribulosylformimino-AICAR-phosphate in the cytosol. 1-(5-Phosphoribosyl)-5-[(5-Phosphoribosylamino)Methylideneamino]Imidazole-4-Carboxamide Ketol-Isomerase (EC 5.3.1.16), encoded by mig:Metig_0128.
- imidazole acetol-phosphate + L-Glutamate <-> L-histidinol-phosphate + 2-Oxoglutarate in the cytosol. 5-Amino-2-oxopentanoate:2-oxoglutarate aminotransferase (EC 2.6.1.9), encoded by gvh:HMPREF9231_0222.

Styrene degradation
- Acrylamide + H2O -> Acrylate + NH3 in the cytosol. Acrylamidase (EC 3.5.1.4), encoded by lagg:B0E33_10030 or vei:Veis_0353.

Tryptophan metabolism
- Indole-3-acetamide + H2O -> Indoleacetate + NH3 in the cytosol. Indole Acetamide Hydrolase (EC 3.5.1.4), encoded by lagg:B0E33_10030 or vei:Veis_0353.
- Serotonin + Acetyl-CoA -> N-Acetylserotonin + CoA + H+ in the cytosol. Acetyl-CoA:aralkylamine N-acetyltransferase (EC 2.3.1.87), encoded by sff:FOB90_08355.

phenazine-1-carboxylate biosynthesis
- L-Glutamine + Chorismate <-> 2-amino-2-deoxyisochorismic acid + L-Glutamate in the cytosol. (2S)-2-Amino-4-Deoxychorismate:L-Glutamate Aminotransferase (EC 2.6.1.86), encoded by mste:MSTE_00260.

cyanate degradation
- H2CO3 + H+ <-> H2O + CO2 in the cytosol. Carbonic acid hydro-lyase (EC 4.2.1.1), encoded by gvg:HMPREF0421_20156.

molybdenum cofactor biosynthesis
- Molybdopterin + ATP <-> 5'-O-{[({[(5aR,8R,9aR)-2-amino-4-oxo-6-sulfanyl-7-sulfido-3,5,5a,8,9a,10-hexahydro-4H-pyrano[3,2-g]pteridin-8-yl]methoxy}phosphinato)oxy]phosphinato}adenosine + PPi in the cytosol. ATP:molybdopterin adenylyltransferase (EC 2.7.7.75), encoded by bbay:A4V04_07180.
- Molybdate + 5'-O-{[({[(5aR,8R,9aR)-2-amino-4-oxo-6-sulfanyl-7-sulfido-3,5,5a,8,9a,10-hexahydro-4H-pyrano[3,2-g]pteridin-8-yl]methoxy}phosphinato)oxy]phosphinato}adenosine + H+ <-> Mo-molybdopterin + H2O + AMP in the cytosol. Adenylyl-Molybdopterin:Molybdate Molybdate Transferase (Amp-Forming) (EC 2.10.1.1), encoded by aai:AARI_04680 or iva:Isova_2221.

glycerol degradation V
- Glycerone + Phosphoenolpyruvate -> Pyruvate + Glycerone-phosphate in the cytosol. Phosphoenolpyruvate:glycerone phosphotransferase (EC 2.7.1.121), encoded by labt:FIU93_29430.

superpathway of seleno-compound metabolism
- O-Acetyl-L-serine + Selenide <-> Selenocysteine + Acetate in the cytosol. O3-Acetyl-L-serine acetate-lyase (adding hydrogen sulfide) (EC 2.5.1.47), encoded by pfla:Pflav_073950 or gvg:HMPREF0421_21031.

Fatty Acid Degradation
- 2 Acetyl-CoA <-> Acetoacetyl-CoA + CoA in the cytosol. Acetyl-Coa C-Acyltransferase, Putative / 3-Ketoacyl-Coa Thiolase, Putative (EC 2.3.1.9), encoded by gvg:HMPREF0421_21107.
- 1-Alcohol + NAD <-> NADH + H+ + RCHO in the cytosol. primary_alcohol:NAD+ oxidoreductase (EC 1.1.1.1, 1.1.1.71), encoded by gvg:HMPREF0421_20841 or gvg:HMPREF0421_21285.

Fatty acid elongation
- Butyryl-CoA + Acetyl-CoA <-> 3-Oxohexanoyl-CoA + CoA in the cytosol. Acetyl-Coa C-Acyltransferase, Putative / 3-Ketoacyl-Coa Thiolase, Putative (EC 2.3.1.16, 2.3.1.9), encoded by gvg:HMPREF0421_21107.

lactose degradation II
- 3-Ketolactose + H2O <-> 3-Keto-beta-D-galactose + beta-D-Glucose in the cytosol. 3-Ketolactose Hydrolase (EC 3.2.1.23), encoded by lrs:PX52LOC_03356 or tit:Thit_0052 or alus:STSP2_02529 or gvh:HMPREF9231_1385.

Limonene and pinene degradation
- (4S,7R)-4-Isopropenyl-7-methyl-2-oxo-oxepanone + H2O -> (3S)-6-Hydroxy-3-isopropenyl-heptanoate + H+ in the cytosol. 4-isopropenyl-7-methyloxepan-2-one lactonohydrolase (EC 3.1.1.83), encoded by lmoi:VV02_08280.

Caprolactam degradation
- 2-Oxepanone + H2O -> 6-Hydroxyhexanoate + H+ in the cytosol. epsilon-Caprolactone lactonohydrolase (EC 3.1.1.-, 3.1.1.17), encoded by lmoi:VV02_08280.

Sulfur metabolism
- Alkanesulfonate + O2 + FMNH2 <-> RCHO + H2O + FMN + Sulfite in the cytosol. alkanesulfonate, reduced-FMN:oxygen oxidoreductase (EC 1.14.14.5), encoded by pam:PANA_1376.

Butirosin and neomycin biosynthesis
- NADPH + FMN + H+ <-> NADP + FMNH2 in the cytosol. FMN reductase (EC 1.5.1.-, 1.5.1.29, 1.5.1.38), encoded by gvh:HMPREF9231_0112.

enterobacterial common antigen biosynthesis
- UDP-N-acetylglucosamine + Undecaprenylphosphate <-> Undecaprenyl diphospho N-acetyl-glucosamine + UMP in the cytosol. Udp-N-Acetyl-D-Glucosamine:Undecaprenyl-Phosphate N-Acetyl-D-Glucosamine Phosphotransferase (EC 2.7.8.33), encoded by gvg:HMPREF0421_20944.

Glutathione metabolism
- R-S-Cysteinylglycine + H2O <-> R-S-Alanine + Glycine in the cytosol. Cytosol Aminopeptidase (EC 3.4.11.1, 3.4.11.2, 3.4.11.23), encoded by gvg:HMPREF0421_21190.
- Cys-Gly + H2O <-> Glycine + L-Cysteine in the cytosol. L-cysteinylglycine dipeptidase (EC 3.4.11.1, 3.4.11.2, 3.4.11.23), encoded by gvg:HMPREF0421_21190.

Aminoacyl-tRNA biosynthesis
- Glu-tRNA(Gln) + H2O + ATP + L-Glutamine <-> Gln-tRNA(Gln) + ADP + Phosphate + L-Glutamate + H+ in the cytosol. Glu-Trna(Gln):L-Glutamine Amido-Ligase(Adp-Forming) (EC 6.3.5.7), encoded by gva:HMPREF0424_0106 or gvg:HMPREF0421_20064 or gvg:HMPREF0421_20065 or nac:AQV86_03005.
- Asn-tRNA(Asn) + ADP + Phosphate + L-Glutamate + 2 H+ <-> Asp-tRNA(Asn) + H2O + ATP + L-Glutamine in the cytosol. Asp-tRNA(Asn):L-glutamine amido-ligase (ADP-forming) (EC 6.3.5.6), encoded by gva:HMPREF0424_0106 or gvg:HMPREF0421_20064 or gvg:HMPREF0421_20065 or nac:AQV86_03005.

Biotin metabolism
- BIOT + ATP -> Biotinyl-5-AMP + PPi in the cytosol. Biotin:CoA ligase (AMP-forming) (EC 6.2.1.11, 6.3.4.10, 6.3.4.11), encoded by gvh:HMPREF9231_1192 or dga:DEGR_01000.
- Apo-[carboxylase] + Biotinyl-5-AMP <-> Holo-[carboxylase] + AMP + 2 H+ in the cytosol. Biotinyl-5'-AMP:apo-[carboxylase] ligase (AMP-forming) (EC 6.3.4.10, 6.3.4.11, 6.3.4.15), encoded by gvh:HMPREF9231_1192 or dga:DEGR_01000.

Synthesis and degradation of ketone bodies
- H2O + Acetyl-CoA + Acetoacetyl-CoA -> HMG-CoA + CoA + H+ in the cytosol. Hydroxymethylglutaryl Coa Synthase, Mitochondrial (EC 2.3.3.10, 4.1.3.5), encoded by gvg:HMPREF0421_21109.

D-Alanine metabolism
- L-Alanine <-> D-Alanine in the cytosol. ALAR (EC 5.1.1.1), encoded by rrs:RoseRS_2559 or gvg:HMPREF0421_20911 or coa:DR71_1499.
- 2 D-Alanine + ATP -> ADP + Phosphate + H+ + Ala-Ala in the cytosol. ALAALAr (EC 6.3.2.4), encoded by gvh:HMPREF9231_1243.

Glycosphingolipid biosynthesis - ganglio series
- GM2 + H2O <-> N-Acetyl-beta-D-galactosamine + GM3 in the cytosol. N-Acetyl-D-galactosaminyl-(N-acetylneuraminyl)-D-galactosyl-D- glucosylceramide N-acetylhexosaminohydrolase (EC 3.2.1.52), encoded by acel:acsn021_26320 or gdj:Gdia_1396 or air:NCTC12972_01135 or vig:BKP57_05100.

Steroid hormone biosynthesis
- Estrone 3-sulfate + H2O -> Estrone + Sulfate + H+ in the cytosol. Estrone 3-sulfate sulfohydrolase (EC 3.1.6.1, 3.1.6.2), encoded by vir:X953_15095.

Inositol phosphate metabolism
- Inositol 1-phosphate + H2O -> L-Inositol + Phosphate in the cytosol. 1D-myo-Inositol 1-phosphate phosphohydrolase (EC 3.1.3.25), encoded by gvg:HMPREF0421_20796.
- Inositol 4-phosphate + H2O -> Phosphate + L-Inositol in the cytosol. 1D-myo-Inositol 4-phosphate phosphohydrolase (EC 3.1.3.25), encoded by gvg:HMPREF0421_20796.

Citrate cycle (TCA cycle)
- Q + Succinate <-> QH2 + Fumarate in the cytosol. Complex_II (EC 1.3.5.1), encoded by gvh:HMPREF9231_0611 or gvg:HMPREF0421_20564.
- L-Malate <-> H2O + Fumarate in the cytosol. Fumarate Hydratase (EC 4.2.1.2), encoded by ccv:CCV52592_0433.

Naphthalene degradation
- (2-Naphthyl)methanol + NAD <-> 2-Naphthaldehyde + NADH + H+ in the cytosol. Alcohol:Nad+ Oxidoreductase (EC 1.1.1.1), encoded by gvg:HMPREF0421_20841 or gvg:HMPREF0421_21285.
- 1-Naphthalenemethanol + NAD <-> 1-Naphthaldehyde + NADH + H+ in the cytosol. 1-Hydroxymethylnaphthalene:Nad+ Oxidoreductase (EC 1.1.1.1), encoded by gvg:HMPREF0421_20841 or gvg:HMPREF0421_21285.

Retinol metabolism
- Retinol + NAD <-> Retinal + NADH + H+ in the cytosol. Retinol Dehydrogenase (EC 1.1.1.1, 1.1.1.105), encoded by gvg:HMPREF0421_20841.

Ascorbate and aldarate metabolism
- L-Ascorbate + Protein N-pros-phosphohistidine <-> L-Ascorbate 6-phosphate + Protein histidine in the cytosol. rxn07486 (EC 2.7.1.69), encoded by gvh:HMPREF9231_0676.

Methane metabolism
- Glycerone-phosphate + Glyceraldehyde3-phosphate <-> D-fructose-1,6-bisphosphate in the cytosol. Fructose-Bisphosphate Aldolase, Putative (EC 4.1.2.13), encoded by gvh:HMPREF9231_1338.
- CO2 + 3 H+ + Reducedferredoxin <-> CO + H2O + Oxidizedferredoxin in the cytosol. carbon-monoxide,water:ferredoxin oxidoreductase (EC 1.2.7.4), encoded by cthm:CFE_0172.

base-degraded thiamine salvage
- NH3 + Toxopyrimidine -> (4-amino-2-methylpyrimidin-5-yl)methanaminium + H2O + H+ in the cytosol. 4-amino-5-aminomethyl-2-methylpyrimidine aminohydrolase (EC 3.5.99.2), encoded by gvh:HMPREF9231_0569.

ribose phosphorylation
- Ribose <-> beta-D-Ribofuranose in the cytosol. D-Ribose Pyranase (EC 5.-.-.-, 5.4.99.-, 5.4.99.62), encoded by gvg:HMPREF0421_20201.

Butanoate metabolism
- Butanal + NAD + CoA <-> NADH + H+ + Butyryl-CoA in the cytosol. butanal dehydrogenase (EC 1.2.1.10, 1.2.1.57, 1.2.1.87), encoded by gvg:HMPREF0421_21285.
- 4-Oxobutanoate + NADH + H+ <-> 4-Hydroxybutanoate + NAD in the cytosol. 4-Hydroxybutanoate:NAD+ oxidoreductase (EC 1.1.1.61, 1.2.1.16), encoded by gvh:HMPREF9231_0570.

Biosynthesis of ansamycins
- Aminofructose 6-phosphate + ribose-5-phosphate <-> Iminoerythrose 4-phosphate + Sedoheptulose7-phosphate in the cytosol. 1-deoxy-1-imino-D-erythrose 4-phosphate synthase (EC 2.2.1.1), encoded by gvg:HMPREF0421_20791 or apv:Apar_0129.

L-methionine biosynthesis IV (archaea)
- 2 Reduced-ferredoxins + 3 H+ + H2S + L-Aspartate4-semialdehyde <-> 2 Oxidized-ferredoxins + H2O + Homocysteine in the cytosol. rxn41427_c (EC 2.8.1.m), no gene assigned.

pyoverdine I biosynthesis
- L-Lysine + L-2,4-Diaminobutyrate + 2 N5-formyl-N5-hydroxy-L-ornithine + 11 ATP + L-Glutamate + L-Arginine + 2 L-Serine + L-Tyrosine + 2 L-Threonine <-> ferribactin + H2O + 11 PPi + 11 AMP + 22 H+ in the cytosol. rxn42091_c, no gene assigned.
- 2 N5-formyl-N5-hydroxy-L-ornithine + L-Glutamate + L-Lysine + L-Arginine + 2 L-Serine + L-Tyrosine + 2 L-Threonine + L-2,4-Diaminobutyrate <-> ferribactin + 12 H2O in the cytosol. RXN-11126, no gene assigned.

superpathway of phospholipid biosynthesis I (bacteria)
- strcoa + Glycerol-3-phosphate <-> 1-octadecanoyl-sn-glycerol 3-phosphate + CoA in the cytosol. Acyl-Coa:Sn-Glycerol-3-Phosphate 1-O-Acyltransferase (EC 2.3.1.15), no gene assigned.

archaetidylserine and archaetidylethanolamine biosynthesis
- 8 NAD(P)+ + (2S)-2,3-bis{[(3R,7R,11R)-3,7,11,15-tetramethylhexadecyl]oxy}propyl phosphate <-> 2,3-Bis-O-(geranylgeranyl)glycerol 1-phosphate + 8 NADH-P-OR-NOP + 8 H+ in the cytosol. rxn46348_c (EC 1.3.1.101), no gene assigned.
- 16 Oxidized-ferredoxins + (2S)-2,3-bis{[(3R,7R,11R)-3,7,11,15-tetramethylhexadecyl]oxy}propyl phosphate <-> 16 H+ + 2,3-Bis-O-(geranylgeranyl)glycerol 1-phosphate + 16 Reduced-ferredoxins in the cytosol. rxn45744_c, no gene assigned.

beta-Alanine metabolism
- L-Alanine + 3-Oxopropanoate <-> Pyruvate + beta-Alanine in the cytosol. L-Alanine:3-oxopropanoate aminotransferase (EC 2.6.1.18), no gene assigned.

indole-3-acetate degradation
- O2 + 3 H+ + Anthranilate + NADH-P-OR-NOP <-> CO2 + NH3 + Catechol + NAD(P)+ in the cytosol. Anthranilate Hydroxylase (EC 1.14.12.1), no gene assigned.

hypotaurine degradation
- Pyruvate + Hypotaurine <-> 2-sulfinoacetaldehyde + L-Alanine in the cytosol. rxn42436_c (EC 2.6.1.77), no gene assigned.
- 2-sulfinoacetaldehyde + H2O <-> Acetaldehyde + Sulfite in the cytosol. rxn44232_c, no gene assigned.

assimilatory sulfate reduction II
- 3 H2O + H2S + 6 Oxidized-ferredoxins <-> 6 H+ + Sulfite + 6 Reduced-ferredoxins in the cytosol. SULFITE-REDUCTASE-FERREDOXIN-RXN (EC 1.8.7.1), no gene assigned.

cellulose degradation I (cellulosome)
- 3 H2O + Cellotetraose <-> 4 D-Glucose in the cytosol. rxn46555_c, no gene assigned.

fructoselysine and psicoselysine degradation
- fructoselysine + ATP <-> Fructoselysine 6-phosphate + ADP + H+ in the cytosol. rxn11510 (EC 2.7.1.-, 2.7.1.218), no gene assigned.

Carotenoid biosynthesis
- Dehydrosqualene -> 4,4'-Diaponeurosporene + 6 H+ in the cytosol. 4,4'-Diapophytoene:Fad Oxidoreductase (EC 1.3.8.2), no gene assigned.
- 3 FADH2 + 4,4'-Diaponeurosporene -> 3 FAD + Dehydrosqualene in the cytosol. 4,4'-Diapophytoene:Fad Oxidoreductase (EC 1.3.8.o), no gene assigned.

L-proline biosynthesis II (from arginine)
- H2O + 2 H+ + Citrulline <-> CO2 + NH3 + Ornithine in the cytosol. L-Citrulline N5-carbamoyldihydrolase (EC 3.5.1.20), no gene assigned.

superpathway of ergosterol biosynthesis I
- 2 Farnesyldiphosphate + NADH-P-OR-NOP <-> 2 PPi + H+ + Supraene + NAD(P)+ in the cytosol. squalene synthase (EC 2.5.1.21), no gene assigned.

poly(ribitol phosphate) wall teichoic acid biosynthesis I (B. subtilis)
- Undecaprenyl diphospho N-acetyl-glucosamine + UDP-N-acetyl-D-mannosamine <-> N-Acetyl-beta-D-mannosaminyl-1,4-N-acetyl-D- glucosaminyldiphosphoundecaprenol + UDP in the cytosol. Udp-N-Acetyl-D-Mannosamine:N-Acetyl-Beta-D-Glucosaminyldiphosphoundecaprenol Beta-1,4-N-Acetylmannosaminyltransferase (EC 2.4.1.187), no gene assigned.

iron reduction and absorption
- 2 Fe2+ [extracellular] <-> 2 Fe2+ [cytosol]. RXN-9458.ce, no gene assigned.

hydrogen production I
- NAD + 2 H2 + 2 Oxidized-ferredoxins <-> NADH + 3 H+ + 2 Reduced-ferredoxins in the cytosol. bifurcating [FeFe] hydrogenase (EC 1.12.1.4), no gene assigned.